Pathway: Benzoate degradation - Flagellimonas sp. HMM57
KEGG pathway flg00362
Organism: Flagellimonas sp. HMM57 (Prokaryotes > Bacteria > Bacteroidota > Flagellimonas)
Derived from the reference map by orthology, which does not show that the pathway is active here.
Class: Metabolism > Xenobiotics biodegradation and metabolism

## Reactions
- Cyclohexane-1-carboxylate => trans-4-Hydroxycyclohexanecarboxylate. Cyclohexane-1-carboxylate + 2 Reduced ferredoxin + Oxygen + 2 H+ <=> trans-4-Hydroxycyclohexanecarboxylate + 2 Oxidized ferredoxin + H2O (R13327, EC 1.14.15.40). Catalysed by ferredoxin, 2Fe-2S: LV716_09990.
- 3-Oxoadipyl-CoA => Succinyl-CoA + Acetyl-CoA. Succinyl-CoA + Acetyl-CoA <=> CoA + 3-Oxoadipyl-CoA (R00829, EC 2.3.1.16). Catalysed by acetyl-CoA acyltransferase: LV716_14625.
- 2-Carboxy-2,5-dihydro-5-oxofuran-2-acetate <=> 2-Oxo-2,3-dihydrofuran-5-acetate. 2-Carboxy-2,5-dihydro-5-oxofuran-2-acetate <=> 2-Oxo-2,3-dihydrofuran-5-acetate + CO2 (R03470, EC 4.1.1.44). Catalysed by 4-carboxymuconolactone decarboxylase: LV716_08695.
- 3-Hydroxypimeloyl-CoA => 3-Oxopimeloyl-CoA. 3-Hydroxypimeloyl-CoA + NAD+ <=> 3-Oxopimeloyl-CoA + NADH + H+ (R05305, EC 1.1.1.35). Catalysed by 3-hydroxyacyl-CoA dehydrogenase: LV716_14635.
- 3-Oxopimeloyl-CoA => Glutaryl-CoA. 3-Oxopimeloyl-CoA + CoA <=> Glutaryl-CoA + Acetyl-CoA (R05586, EC 2.3.1.16). Catalysed by acetyl-CoA acyltransferase: LV716_14625.
- Glutaryl-CoA => Crotonoyl-CoA. Glutaryl-CoA + Electron-transferring flavoprotein <=> Crotonoyl-CoA + Reduced electron-transferring flavoprotein + CO2 (R02488, EC 1.3.8.6). Catalysed by glutaryl-CoA dehydrogenase: LV716_04925.
- (S)-3-Hydroxybutanoyl-CoA => Acetoacetyl-CoA. (S)-3-Hydroxybutanoyl-CoA + NADP+ <=> Acetoacetyl-CoA + NADPH + H+ (R01976, EC 1.1.1.157). Catalysed by 3-hydroxybutyryl-CoA dehydrogenase: LV716_15300.
- Acetoacetyl-CoA => Acetyl-CoA. 2 Acetyl-CoA <=> CoA + Acetoacetyl-CoA (R00238, EC 2.3.1.16, 2.3.1.9). Catalysed by acetyl-CoA C-acetyltransferase: LV716_00305; acetyl-CoA acyltransferase: LV716_14625.
